Vitamin D metabolism in Homo sapiens
Subsystem of HepG2model (SysBioChalmers/EnzymeConstrained_humanModels), a genome-scale metabolic model of Homo sapiens. It holds 22 reactions and 4 genes.

1. HMR 2114
   provitamin D3 => vitamin D3  (cytosol)

2. HMR_2117, EC 1.14.13.-
   H+ + NADPH + O2 + vitamin D3 => calcidiol + H2O + NADP+  (mitochondria)
   Genes: CYP27A1

3. HMR_2130, EC 1.14.13.-
   23s,25-dihydroxyvitamin D3 + H2O + NADP+ <=> calcidiol + H+ + NADPH + O2  (mitochondria)
   Genes: COQ6

4. HMR_2138, EC 1.14.13.126
   calcidiol + H+ + NADPH + O2 => (24R)-24,25-dihydroxycalciol + H2O + NADP+  (mitochondria)
   Genes: CYP24A1

5. HMR_2140, EC 1.14.13.126
   (24R)-24,25-dihydroxycalciol + H+ + NADH + O2 => calcitetrol + H2O + NAD+  (mitochondria)
   Genes: CYP24A1

6. HMR_2143, EC 1.14.13.-
   calcitetrol + NADPH + O2 => 24-oxo-1alpha,25-dihydroxyvitamin D3 + H+ + H2O + NADP+  (mitochondria)
   Genes: COQ6

7. HMR_2145, EC 1.14.13.-
   24-oxo-1alpha,25-dihydroxyvitamin D3 + H+ + NADPH + O2 => 24-oxo-1alpha,23,25-trihydroxyvitamin D3 + H2O + NADP+  (mitochondria)
   Genes: COQ6

8. HMR_8008
   calcidiol + H+ + NADPH + O2 => calcitriol + H2O + NADP+  (mitochondria)
   Genes: CYP27B1

9. HMR_2128, EC 1.14.13.126
   calcitriol + H+ + NADPH + O2 => calcitroic acid + H2O + NADP+  (mitochondria)
   Genes: CYP24A1

10. HMR_2129, EC 1.14.13.-
   calcidiol + H+ + NADPH + O2 => 23s,25-dihydroxyvitamin D3 + H2O + NADP+  (cytosol)
   Genes: COQ6

11. HMR_2131, EC 1.14.13.-
   23s,25-dihydroxyvitamin D3 + H+ + NADH + O2 => 23S,25,26-trihydroxyvitamin D3 + H2O + NAD+  (cytosol)
   Genes: COQ6

12. HMR_2133, EC 1.14.13.-
   23S,25,26-trihydroxyvitamin D3 + O2 => 25-hydroxyvitamin D3-26,23-lactol + H2O2  (cytosol)
   Genes: COQ6

13. HMR_2135, EC 1.14.13.-
   25-hydroxyvitamin D3-26,23-lactol + O2 => 25-hydroxyvitamin D3-26,23-lactone + H2O2  (cytosol)
   Genes: COQ6

14. HMR_2132, EC 1.14.13.-
   23s,25-dihydroxyvitamin D3 + H+ + NADH + O2 => 23S,25,26-trihydroxyvitamin D3 + H2O + NAD+  (mitochondria)
   Genes: COQ6

15. HMR_2134, EC 1.14.13.-
   23S,25,26-trihydroxyvitamin D3 + O2 => 25-hydroxyvitamin D3-26,23-lactol + H2O2  (mitochondria)
   Genes: COQ6

16. HMR_2136, EC 1.14.13.-
   25-hydroxyvitamin D3-26,23-lactol + O2 => 25-hydroxyvitamin D3-26,23-lactone + H2O2  (mitochondria)
   Genes: COQ6

17. HMR_2137, EC 1.14.13.126
   calcidiol + H+ + NADPH + O2 => (24R)-24,25-dihydroxycalciol + H2O + NADP+  (cytosol)
   Genes: CYP24A1

18. HMR_2139, EC 1.14.13.126
   (24R)-24,25-dihydroxycalciol + H+ + NADH + O2 => calcitetrol + H2O + NAD+  (cytosol)
   Genes: CYP24A1

19. HMR_2142, EC 1.14.13.-
   calcitetrol + NADPH + O2 => 24-oxo-1alpha,25-dihydroxyvitamin D3 + H+ + H2O + NADP+  (cytosol)
   Genes: COQ6

20. HMR_2144, EC 1.14.13.-
   24-oxo-1alpha,25-dihydroxyvitamin D3 + H+ + NADPH + O2 => 24-oxo-1alpha,23,25-trihydroxyvitamin D3 + H2O + NADP+  (cytosol)
   Genes: COQ6

21. HMR_7996, EC 1.14.13.15
   H+ + NADPH + O2 + vitamin D2 => 25-hydroxyvitamin D2 + H2O + NADP+  (mitochondria)
   Genes: CYP27A1

22. HMR_7999, EC 1.14.13.126
   25-hydroxyvitamin D2 + H+ + NADPH + O2 => 24R,25-dihyoxyvitamin D2 + H2O + NADP+  (mitochondria)
   Genes: CYP24A1